AGORA2 Staphylococcus aureus A9299: Cell wall biosynthesis
Organism: Staphylococcus aureus A9299
71 reactions and 32 genes.

1. CDP-glycerol polyglycerophosphate glycerophosphotransferase
   N-Acetyl-beta-D-mannosaminyl-1,4-N-acetyl-D- glucosaminyldiphosphoundecaprenol + 45 CDPglycerol <-> 45 CMP + 45 H+ + Prenol-45n teichoic acid  (cytosol)
   Genes: SAKG_RS07435 and unknown gene
   MetaNetX MNXR28650

2. D-alanine-polyphosphoribitol ligase
   45 D-alanine + 45 ATP + Prenol-45n teichoic acid -> 45 AMP + 45 H2O + 45 Diphosphate + Prenol-45n teichoic acid-alanine substituted  (cytosol)
   Genes: SAKG_RS10025 and SAKG_RS10035 and SAKG_RS10030 and SAKG_RS10020
   MetaNetX MNXR28649

3. Teichoic acid D-alanine substituted export
   Peptidoglycan polymer (n-1 subunits) + Prenol-45n teichoic acid-alanine substituted <-> glycerol teichoic acid (n=45), linked, D-ala substituted + Undecaprenyl phosphate  (cytosol)
   Genes: (SAKG_RS06745 or SAKG_RS07445) and (SAKG_RS07440 or SAKG_RS06750)
   MetaNetX MNXR28654

4. UDP-N-acetylglucosamine:undecaprenylphosphate N-acetylglucosamine -1-phosphate transferase, EC 2.7.8.33
   UDP-N-acetyl-alpha-D-glucosamine(2-) + Undecaprenyl phosphate -> UMP + Undecaprenyl diphospho N-acetyl-glucosamine  (cytosol)
   Genes: SAKG_RS06905
   MetaNetX MNXR81467

5. Minor teichoic acid synthesis (n=30)
   H2O + 30 UDP-N-acetyl-D-galactosamine(2-) + 30 UDPglucose <-> minor teichoic acid (acetylgalactosamine glucose phosphate, n=30) + 30 UDP + 30 UMP  (cytosol)
   MetaNetX MNXR84311

6. teichuronic acid n=45 unlinked GalNAc-GlcA repeated
   45 UDP-N-acetyl-D-galactosamine(2-) + 45 UDP-D-glucuronate <-> 45 H+ + teichuronic acid (GlcA + GalNac, 45 repeating unit) + 45 UDP + 45 UMP  (cytosol)
   Genes: unknown genes and SAKG_RS14070 and unknown gene
   MetaNetX MNXR67395

7. phospho-N-acetylmuramoyl-pentapeptide-transferase (gamma-glutamate), EC 2.7.8.13
   UDP-N-acetylmuramoyl-L-alanyl-gamma-D-glutamyl-L-lysyl-D-alanyl-D-alanine + Undecaprenyl phosphate -> Undecaprenyl-diphospho-N-acetylmuramoyl-L-alanyl-gamma-D-glutamyl-L-lysyl-D-alanyl-D-alanine + UMP  (cytosol)
   Genes: SAKG_RS14330
   MetaNetX MNXR55822

8. UDP-N-acetylglucosamine-N-acetylmuramyl-(pentapeptide)pyrophosphoryl-undecaprenol N-acetylglucosamine transferase, EC 2.4.1.227
   Undecaprenyl-diphospho-N-acetylmuramoyl-L-alanyl-gamma-D-glutamyl-L-lysyl-D-alanyl-D-alanine + UDP-N-acetyl-alpha-D-glucosamine(2-) -> H+ + Undecaprenyl-diphospho-N-acetylmuramoyl-(N-acetylglucosamine)-L-alanyl-gamma-D-glutamyl-L-lysyl-D-alanyl-D-alanine + UDP  (cytosol)
   Genes: SAKG_RS08350
   MetaNetX MNXR55984

9. glutamine synthetase (uaaGgla), EC 6.3.1.2
   ATP + Ammonium + Undecaprenyl-diphospho-N-acetylmuramoyl-(N-acetylglucosamine)-L-alanyl-gamma-D-glutamyl-L-lysyl-D-alanyl-D-alanine -> ADP + H+ + phosphate + Undecaprenyl-diphospho-N-acetylmuramoyl-(N-acetylglucosamine)-L-alanyl-D-isoglutaminyl-L-lysyl-D-alanyl-D-alanine  (cytosol)
   Genes: SAKG_RS08875
   MetaNetX MNXR83020

10. phospho-N-acetylmuramoyl-pentapeptide-transferase (meso-2,6-diaminopimelate), EC 2.7.8.13
   Undecaprenyl phosphate + UDP-N-acetylmuramoyl-L-alanyl-D-glutamyl-meso-2,6-diaminopimeloyl-D-alanyl-D-alanine -> Undecaprenyl-diphospho-N-acetylmuramoyl-L-alanyl-D-glutamyl-meso-2,6-diaminopimeloyl-D-alanyl-D-alanine + UMP  (cytosol)
   Genes: SAKG_RS14330
   MetaNetX MNXR4101

11. UDP-N-acetylglucosamine-N-acetylmuramyl-(pentapeptide)pyrophosphoryl-undecaprenol N-acetylglucosamine transferase, EC 2.4.1.227
   UDP-N-acetyl-alpha-D-glucosamine(2-) + Undecaprenyl-diphospho-N-acetylmuramoyl-L-alanyl-D-glutamyl-meso-2,6-diaminopimeloyl-D-alanyl-D-alanine -> H+ + Undecaprenyl-diphospho-N-acetylmuramoyl-(N-acetylglucosamine)-L-ala-D-glu-meso-2,6-diaminopimeloyl-D-ala-D-ala + UDP  (cytosol)
   Genes: SAKG_RS08350
   MetaNetX MNXR55985

12. glutamine synthetase (uaagmda), EC 6.3.1.2
   ATP + Ammonium + Undecaprenyl-diphospho-N-acetylmuramoyl-(N-acetylglucosamine)-L-ala-D-glu-meso-2,6-diaminopimeloyl-D-ala-D-ala -> ADP + H+ + phosphate + Undecaprenyl-diphospho-N-acetylmuramoyl-(N-acetylglucosamine)-L-alanyl-D-glutaminyl-meso-2,6-diaminopimeloyl-D-alanyl-D-alanine  (cytosol)
   Genes: SAKG_RS08875
   MetaNetX MNXR83021

13. Peptidoglycan subunit synthesis
   Peptidoglycan polymer (n-1 subunits) + H+ + Undecaprenyl-diphospho-N-acetylmuramoyl-(N-acetylglucosamine)-L-ala-D-glu-meso-2,6-diaminopimeloyl-D-ala-D-ala -> Peptidoglycan polymer (n subunits) + CO2 + Undecaprenyl diphosphate  (cytosol)
   Genes: SAKG_RS04705 or SAKG_RS12470
   MetaNetX MNXR67415

14. undecaprenyl-diphosphatase, EC 3.6.1.27
   H2O + Undecaprenyl diphosphate -> H+ + phosphate + Undecaprenyl phosphate  (cytosol)
   Genes: SAKG_RS07220
   MetaNetX MNXR55989

15. Teichoic acid glucose substituted export
   Peptidoglycan polymer (n-1 subunits) + Prenol-45n teichoic acid-glucose substituted <-> glycerol teichoic acid (n=45), linked, glucose substituted + Undecaprenyl phosphate  (cytosol)
   Genes: (SAKG_RS06745 or SAKG_RS07445) and (SAKG_RS06750 or SAKG_RS07440)
   MetaNetX MNXR28653

16. Teichoic acid unsubstituted export
   Peptidoglycan polymer (n-1 subunits) + Prenol-45n teichoic acid <-> glycerol teichoic acid (n=45), linked, unsubstituted + Undecaprenyl phosphate  (cytosol)
   Genes: (SAKG_RS06745 or SAKG_RS07445) and (SAKG_RS07440 or SAKG_RS06750)
   MetaNetX MNXR28652

17. Polyglycerol-phosphate alpha-glucosyltransferase
   Prenol-45n teichoic acid + 45 UDPglucose <-> 45 H+ + Prenol-45n teichoic acid-glucose substituted + 45 UDP  (cytosol)
   Genes: SAKG_RS11755 or SAKG_RS11750 or SAKG_RS17945
   MetaNetX MNXR80491

18. glucosamine-1-phosphate N-acetyltransferase, EC 2.3.1.157
   Acetyl-CoA + D-Glucosamine 1-phosphate -> N-Acetyl-D-glucosamine 1-phosphate + CoA + H+  (cytosol)
   Genes: 553581.3.305_5_4.peg
   MetaNetX MNXR2417

19. glutamine synthetase (uaaAgld), EC 6.3.1.2
   ATP + Ammonium + Undecaprenyl-diphospho-N-acetylmuramoyl-(N-acetylglucosamine)-L-alanyl-D-glutamyl-L-lysyl-D-alanyl-D-alanine -> ADP + H+ + phosphate + Undecaprenyl-diphospho-N-acetylmuramoyl-(N-acetylglucosamine)-L-alanyl-D-glutaminyl-L-lysyl-D-alanyl-D-alanine  (cytosol)
   Genes: SAKG_RS08875
   MetaNetX MNXR83019

20. Hexadecanoyl(palmitoyl)-glycerol-3-phosphate O-acyltransferase
   Glycerol 3-phosphate + fa6coa,Iso-C16:0 CoA Isohexadecanoyl-CoA <-> 1-hexadecanoyl-sn-glycerol 3-phosphate + CoA  (cytosol)
   Genes: SAKG_RS09270 and SAKG_RS08670
   MetaNetX MNXR80496

21. isoheptadecanoyl-UDP-glucosyltransferase (monoglucosyl)
   1,2-Diisoheptadecanoyl-sn-glycerol + UDPglucose <-> H+ + Monoglucosyl-1,2 diisoheptadecanoylglycerol + UDP  (cytosol)
   Genes: SAKG_RS09625
   MetaNetX MNXR80528

22. isoheptadecanoyl-UDP-glucosyltransferase (diglucosyl)
   Monoglucosyl-1,2 diisoheptadecanoylglycerol + UDPglucose <-> Diglucosyl-1,2 diisoheptadecanoylglycerol + H+ + UDP  (cytosol)
   Genes: SAKG_RS09625
   MetaNetX MNXR80519

23. isopentadecanoyl-UDP-glucosyltransferase (monoglucosyl)
   1,2-Diisopentadecanoyl-sn-glycerol + UDPglucose <-> H+ + Monoglucosyl-1,2 diisopentadecanoylglycerol + UDP  (cytosol)
   Genes: SAKG_RS09625
   MetaNetX MNXR80531

24. isopentadecanoyl-UDP-glucosyltransferase (diglucosyl)
   Monoglucosyl-1,2 diisopentadecanoylglycerol + UDPglucose <-> Diglucosyl-1,2 diisopentadecanoylglycerol + H+ + UDP  (cytosol)
   Genes: SAKG_RS09625
   MetaNetX MNXR80522

25. isotetradecanoyl-UDP-glucosyltransferase (monoglucosyl)
   1,2-Diisotetradecanoyl-sn-glycerol + UDPglucose <-> H+ + Monoglucosyl-1,2 diisotetradecanoylglycerol + UDP  (cytosol)
   Genes: SAKG_RS09625
   MetaNetX MNXR80530

26. isotetradecanoyl-UDP-glucosyltransferase (diglucosyl)
   Monoglucosyl-1,2 diisotetradecanoylglycerol + UDPglucose <-> Diglucosyl-1,2 diisotetradecanoylglycerol + H+ + UDP  (cytosol)
   Genes: SAKG_RS09625
   MetaNetX MNXR80521

27. isohexadecanoyl-UDP-glucosyltransferase (monoglucosyl)
   1,2-Diisohexadecanoyl-sn-glycerol + UDPglucose <-> H+ + Monoglucosyl-1,2 diisohexadecanoylglycerol + UDP  (cytosol)
   Genes: SAKG_RS09625
   MetaNetX MNXR80533

28. isohexadecanoyl-UDP-glucosyltransferase (diglucosyl)
   Monoglucosyl-1,2 diisohexadecanoylglycerol + UDPglucose <-> Diglucosyl-1,2 diisohexadecanoylglycerol + H+ + UDP  (cytosol)
   Genes: SAKG_RS09625
   MetaNetX MNXR80524

29. Myristoyl-UDP-glucosyltransferase monoglucosyl
   1,2-Diacyl-sn-glycerol (ditetradecanoyl, n-C14:0) + UDPglucose <-> H+ + Monoglucosyl-1,2 dimyristoylglycerol + UDP  (cytosol)
   Genes: SAKG_RS09625
   MetaNetX MNXR80526

30. Myristoyl-UDP-glucosyltransferase diglucosyl
   Monoglucosyl-1,2 dimyristoylglycerol + UDPglucose <-> Diglucosyl-1,2 dimyristoylglycerol + H+ + UDP  (cytosol)
   Genes: SAKG_RS09625
   MetaNetX MNXR80517

31. phosphoglucosamine mutase, EC 5.4.2.10
   D-Glucosamine 1-phosphate <-> D-Glucosamine 6-phosphate  (cytosol)
   Genes: 553581.3.2057_3.peg or 553581.3.2399_3.peg
   MetaNetX MNXR4183

32. Palmitoyl-UDP-glucosyltransferase monoglucosyl
   1,2-Diacyl-sn-glycerol (dihexadecanoyl, n-C16:0) + UDPglucose <-> H+ + Monoglucosyl-1,2 dipalmitoylglycerol + UDP  (cytosol)
   Genes: SAKG_RS09625
   MetaNetX MNXR80525

33. Palmitoyl-UDP-glucosyltransferase diglucosyl
   Monoglucosyl-1,2 dipalmitoylglycerol + UDPglucose <-> Diglucosyl-1,2 dipalmitoylglycerol + H+ + UDP  (cytosol)
   Genes: SAKG_RS09625
   MetaNetX MNXR80516

34. Stearoyl-glycerol-3-phosphate O-acyltransferase
   Glycerol 3-phosphate + Stearoyl-CoA (n-C18:0CoA) -> 1-octadecanoyl-sn-glycerol 3-phosphate + CoA  (cytosol)
   Genes: SAKG_RS08670 and SAKG_RS09270
   MetaNetX MNXR92341

35. Stearoyl-UDP-glucosyltransferase monoglucosyl
   1,2-Diacyl-sn-glycerol (dioctadecanoyl, n-C18:0) + UDPglucose -> H+ + Monoglucosyl-1,2 distearoylglycerol + UDP  (cytosol)
   Genes: SAKG_RS09625
   MetaNetX MNXR94335

36. Stearoyl-UDP-glucosyltransferase diglucosyl
   Monoglucosyl-1,2 distearoylglycerol + UDPglucose -> Diglucosyl-1,2 distearoylglycerol + H+ + UDP  (cytosol)
   Genes: SAKG_RS09625
   MetaNetX MNXR80518

37. Tetradecanoyl-CoA(myristoyl)-glycerol-3-phosphate O-acyltransferase
   Glycerol 3-phosphate + Tetradecanoyl-CoA (n-C14:0CoA) <-> 1-tetradecanoyl-sn-glycerol 3-phosphate + CoA  (cytosol)
   Genes: SAKG_RS08670 and SAKG_RS09270
   MetaNetX MNXR28660

38. Myristoyl-lipoteichoic acid synthesis n=24 linked glucose substituted
   Myristoyllipoteichoic acid (n=24), linked, unsubstituted + 24 UDPglucose <-> 24 H+ + Myristoyllipoteichoic acid (n=24), linked, glucose substituted + 24 UDP  (cytosol)
   Genes: SAKG_RS17945 or SAKG_RS11750 or SAKG_RS11755
   MetaNetX MNXR80535

39. Palmitoyl-lipoteichoic acid synthesis n=24 linked glucose substituted
   Palmitoyllipoteichoic acid (n=24), linked, unsubstituted + 24 UDPglucose <-> 24 H+ + Palmitoyllipoteichoic acid (n=24), linked, glucose substituted + 24 UDP  (cytosol)
   Genes: SAKG_RS17945 or SAKG_RS11755 or SAKG_RS11750
   MetaNetX MNXR80534

40. Stearoyl-lipoteichoic acsd synthesis n=24 linked glucose substituted
   Stearoyllipoteichoic acid (n=24), linked, unsubstituted + 24 UDPglucose <-> 24 H+ + Stearoyllipoteichoic acid (n=24), linked, glucose substituted + 24 UDP  (cytosol)
   Genes: SAKG_RS17945 or SAKG_RS11755 or SAKG_RS11750
   MetaNetX MNXR80536

41. Anteisopentadecanoyl-lipoteichoic acid synthesis n=24 linked glucose substituted
   Anteisopentadecanoyllipoteichoic acid (n=24), linked, unsubstituted + 24 UDPglucose <-> Anteisopentadecanoyllipoteichoic acid (n=24), linked, glucose substituted + 24 H+ + 24 UDP  (cytosol)
   Genes: SAKG_RS17945 or SAKG_RS11750 or SAKG_RS11755
   MetaNetX MNXR80541

42. Anteisoheptadecanoyl-lipoteichoic acid synthesis n=24 linked glucose substituted
   Anteisoheptadecanoyllipoteichoic acid (n=24), linked, unsubstituted + 24 UDPglucose <-> Anteisoheptadecanoyllipoteichoic acid (n=24), linked, glucose substituted + 24 H+ + 24 UDP  (cytosol)
   Genes: SAKG_RS17945 or SAKG_RS11755 or SAKG_RS11750
   MetaNetX MNXR80538

43. Isotetradecanoyl-lipoteichoic acid synthesis n=24 linked glucose substituted
   Isotetradecanoyllipoteichoic acid (n=24), linked, unsubstituted + 24 UDPglucose <-> 24 H+ + Isotetradecanoyllipoteichoic acid (n=24), linked, glucose substituted + 24 UDP  (cytosol)
   Genes: SAKG_RS11755 or SAKG_RS11750 or SAKG_RS17945
   MetaNetX MNXR80539

44. Isopentadecanoyl-lipoteichoic acid synthesis n=24 linked glucose substituted
   Isopentadecanoyllipoteichoic acid (n=24), linked, unsubstituted + 24 UDPglucose <-> 24 H+ + Isopentadecanoyllipoteichoic acid (n=24), linked, glucose substituted + 24 UDP  (cytosol)
   Genes: SAKG_RS11750 or SAKG_RS11755 or SAKG_RS17945
   MetaNetX MNXR80540

45. Isohexadecanoyl-lipoteichoic acid synthesis n=24 linked glucose substituted
   Isohexadecanoyllipoteichoic acid (n=24), linked, unsubstituted + 24 UDPglucose <-> 24 H+ + Isohexadecanoyllipoteichoic acid (n=24), linked, glucose substituted + 24 UDP  (cytosol)
   Genes: SAKG_RS11755 or SAKG_RS11750 or SAKG_RS17945
   MetaNetX MNXR80542

46. Isoheptadecanoyl-lipoteichoic acid synthesis n=24 linked glucose substituted
   Isoheptadecanoyllipoteichoic acid (n=24), linked, unsubstituted + 24 UDPglucose <-> 24 H+ + Isoheptadecanoyllipoteichoic acid (n=24), linked, glucose substituted + 24 UDP  (cytosol)
   Genes: SAKG_RS11750 or SAKG_RS11755 or SAKG_RS17945
   MetaNetX MNXR80537

47. Myristoyl-lipoteichoic acid synthesis n=24 unlinked D-alanine substituted
   24 D-alanine + 24 ATP + Myristoyllipoteichoic acid (n=24), linked, unsubstituted -> 24 AMP + 24 H2O + Myristoyllipoteichoic acid (n=24), linked, D-alanine substituted + 24 Diphosphate  (cytosol)
   Genes: SAKG_RS10020
   MetaNetX MNXR94336

48. Palmitoyl-lipoteichoic acid synthesis n=24 unlinked D-alanine substituted
   24 D-alanine + 24 ATP + Palmitoyllipoteichoic acid (n=24), linked, unsubstituted -> 24 AMP + 24 H2O + Palmitoyllipoteichoic acid (n=24), linked, D-alanine substituted + 24 Diphosphate  (cytosol)
   Genes: SAKG_RS10020
   MetaNetX MNXR28773

49. Stearoyl-lipoteichoic acid synthesis n=24 unlinked D-alanine substituted
   24 D-alanine + 24 ATP + Stearoyllipoteichoic acid (n=24), linked, unsubstituted -> 24 AMP + 24 H2O + 24 Diphosphate + Stearoyllipoteichoic acid (n=24), linked, D-alanine substituted  (cytosol)
   Genes: SAKG_RS10020
   MetaNetX MNXR28775

50. Anteisopentadecanoyl-lipoteichoic acid synthesis n=24 unlinked D-alanine substituted
   Anteisopentadecanoyllipoteichoic acid (n=24), linked, unsubstituted + 24 D-alanine + 24 ATP -> Anteisopentadecanoyllipoteichoic acid (n=24), linked, D-alanine substituted + 24 AMP + 24 H2O + 24 Diphosphate  (cytosol)
   Genes: SAKG_RS10020
   MetaNetX MNXR80543

51. Anteisoheptadecanoyl-lipoteichoic acid synthesis n=24 unlinked D-alanine substituted
   Anteisoheptadecanoyllipoteichoic acid (n=24), linked, unsubstituted + 24 D-alanine + 24 ATP -> Anteisoheptadecanoyllipoteichoic acid (n=24), linked, D-alanine substituted + 24 AMP + 24 H2O + 24 Diphosphate  (cytosol)
   Genes: SAKG_RS10020
   MetaNetX MNXR28777

52. Isotetradecanoyl-lipoteichoic acid synthesis n=24 unlinked D-alanine substituted
   24 D-alanine + 24 ATP + Isotetradecanoyllipoteichoic acid (n=24), linked, unsubstituted -> 24 AMP + 24 H2O + Isotetradecanoyllipoteichoic acid (n=24), linked, D-alanine substituted + 24 Diphosphate  (cytosol)
   Genes: SAKG_RS10020
   MetaNetX MNXR28778

53. Isopentadecanoyl-lipoteichoic acid synthesis n=24 unlinked D-alanine substituted
   24 D-alanine + 24 ATP + Isopentadecanoyllipoteichoic acid (n=24), linked, unsubstituted -> 24 AMP + 24 H2O + Isopentadecanoyllipoteichoic acid (n=24), linked, D-alanine substituted + 24 Diphosphate  (cytosol)
   Genes: SAKG_RS10020
   MetaNetX MNXR28779

54. Isohexadecanoyl-lipoteichoic acid synthesis n=24 unlinked D-alanine substituted
   24 D-alanine + 24 ATP + Isohexadecanoyllipoteichoic acid (n=24), linked, unsubstituted -> 24 AMP + 24 H2O + Isohexadecanoyllipoteichoic acid (n=24), linked, D-alanine substituted + 24 Diphosphate  (cytosol)
   Genes: SAKG_RS10020
   MetaNetX MNXR28781

55. Isoheptadecanoyl-lipoteichoic acid synthesis n=24 unlinked D-alanine substituted
   24 D-alanine + 24 ATP + Isoheptadecanoyllipoteichoic acid (n=24), linked, unsubstituted -> 24 AMP + 24 H2O + Isoheptadecanoyllipoteichoic acid (n=24), linked, D-alanine substituted + 24 Diphosphate  (cytosol)
   Genes: SAKG_RS10020
   MetaNetX MNXR28776

56. myristoyl-lipoteichoic acid synthesis (n=24), linked, N-acetylglucosamine substituted, EC 2.7.8.-
   Myristoyllipoteichoic acid (n=24), linked, unsubstituted + 24 UDP-N-acetyl-alpha-D-glucosamine(2-) <-> 24 H+ + Myristoyllipoteichoic acid (n=24), linked, N-acetyl-D-glucosamine + 24 UDP  (cytosol)
   Genes: SAKG_RS06905
   MetaNetX MNXR67455

57. palmitoyl-lipoteichoic acid synthesis (n=24), linked, N-acetylglucosamine substituted, EC 2.7.8.-
   Palmitoyllipoteichoic acid (n=24), linked, unsubstituted + 24 UDP-N-acetyl-alpha-D-glucosamine(2-) <-> 24 H+ + Palmitoyllipoteichoic acid (n=24), linked, N-acetyl-D-glucosamine + 24 UDP  (cytosol)
   Genes: SAKG_RS06905
   MetaNetX MNXR67454

58. stearoyl-lipoteichoic acid synthesis (n=24), linked, N-acetylglucosamine substituted, EC 2.7.8.-
   Stearoyllipoteichoic acid (n=24), linked, unsubstituted + 24 UDP-N-acetyl-alpha-D-glucosamine(2-) <-> 24 H+ + Stearoyllipoteichoic acid (n=24), linked, N-acetyl-D-glucosamine + 24 UDP  (cytosol)
   Genes: SAKG_RS06905
   MetaNetX MNXR67456

59. anteisopentadecanoyl-lipoteichoic acid synthesis (n=24), linked, N-acetylglucosamine substituted, EC 2.7.8.-
   Anteisopentadecanoyllipoteichoic acid (n=24), linked, unsubstituted + 24 UDP-N-acetyl-alpha-D-glucosamine(2-) <-> Anteisopentadecanoyllipoteichoic acid (n=24), linked, N-acetyl-D-glucosamine + 24 H+ + 24 UDP  (cytosol)
   Genes: SAKG_RS06905
   MetaNetX MNXR67461

60. anteisoheptadecanoyl-lipoteichoic acid synthesis (n=24), linked, N-acetylglucosamine substituted, EC 2.7.8.-
   Anteisoheptadecanoyllipoteichoic acid (n=24), linked, unsubstituted + 24 UDP-N-acetyl-alpha-D-glucosamine(2-) <-> Anteisoheptadecanoyllipoteichoic acid (n=24), linked, N-acetyl-D-glucosamine + 24 H+ + 24 UDP  (cytosol)
   Genes: SAKG_RS06905
   MetaNetX MNXR67458

61. isotetradecanoyl-lipoteichoic acid synthesis (n=24), linked, N-acetylglucosamine substituted, EC 2.7.8.-
   Isotetradecanoyllipoteichoic acid (n=24), linked, unsubstituted + 24 UDP-N-acetyl-alpha-D-glucosamine(2-) <-> 24 H+ + Isotetradecanoyllipoteichoic acid (n=24), linked, N-acetyl-D-glucosamine + 24 UDP  (cytosol)
   Genes: SAKG_RS06905
   MetaNetX MNXR67459

62. isopentadecanoyl-lipoteichoic acid synthesis (n=24), linked, N-acetylglucosamine substituted, EC 2.7.8.-
   Isopentadecanoyllipoteichoic acid (n=24), linked, unsubstituted + 24 UDP-N-acetyl-alpha-D-glucosamine(2-) <-> 24 H+ + Isopentadecanoyllipoteichoic acid (n=24), linked, N-acetyl-D-glucosamine + 24 UDP  (cytosol)
   Genes: SAKG_RS06905
   MetaNetX MNXR67460

63. isohexadecanoyl-lipoteichoic acid synthesis (n=24), linked, N-acetylglucosamine substituted, EC 2.7.8.-
   Isohexadecanoyllipoteichoic acid (n=24), linked, unsubstituted + 24 UDP-N-acetyl-alpha-D-glucosamine(2-) <-> 24 H+ + Isohexadecanoyllipoteichoic acid (n=24), linked, N-acetyl-D-glucosamine + 24 UDP  (cytosol)
   Genes: SAKG_RS06905
   MetaNetX MNXR67462

64. isoheptadecanoyl-lipoteichoic acid synthesis (n=24), linked, N-acetylglucosamine substituted, EC 2.7.8.-
   Isoheptadecanoyllipoteichoic acid (n=24), linked, unsubstituted + 24 UDP-N-acetyl-alpha-D-glucosamine(2-) <-> 24 H+ + Isoheptadecanoyllipoteichoic acid (n=24), linked, N-acetyl-D-glucosamine + 24 UDP  (cytosol)
   Genes: SAKG_RS06905
   MetaNetX MNXR67457

65. UDP-N-acetylenolpyruvoylglucosamine reductase, EC 1.1.1.158
   H+ + NADPH + UDP-N-acetyl-3-O-(1-carboxyvinyl)-D-glucosamine -> NADP+ + UDP-N-acetylmuramate  (cytosol)
   Genes: SAKG_RS06950
   MetaNetX MNXR55988

66. UDP-N-acetylmuramoyl-L-alanine synthetase, EC 6.3.2.8
   L-alanine + ATP + UDP-N-acetylmuramate -> ADP + H+ + phosphate + UDP-N-acetylmuramoyl-L-alanine  (cytosol)
   Genes: SAKG_RS12520
   MetaNetX MNXR55986

67. UDP-N-acetylmuramoyl-L-alanyl-D-glutamate synthetase, EC 6.3.2.9
   ATP + D-Glutamate + UDP-N-acetylmuramoyl-L-alanine -> ADP + H+ + phosphate + UDP-N-acetylmuramoyl-L-alanyl-D-glutamate  (cytosol)
   Genes: SAKG_RS14325
   MetaNetX MNXR5205

68. UDP-N-acetylmuramoyl-L-alanyl-D-glutamyl-meso-2,6-diaminopimelate synthetase, EC 6.3.2.13
   meso-2,6-Diaminoheptanedioate + ATP + UDP-N-acetylmuramoyl-L-alanyl-D-glutamate -> ADP + H+ + phosphate + UDP-N-acetylmuramoyl-L-alanyl-D-gamma-glutamyl-meso-2,6-diaminopimelate  (cytosol)
   MetaNetX MNXR5186

69. UDP-N-acetylmuramoyl-L-alanyl-D-glutamyl-meso-2,6-diaminopimeloyl-D-alanyl-D-alanine synthetase, EC 6.3.2.15
   D-Alanyl-D-alanine + ATP + UDP-N-acetylmuramoyl-L-alanyl-D-gamma-glutamyl-meso-2,6-diaminopimelate -> ADP + H+ + phosphate + UDP-N-acetylmuramoyl-L-alanyl-D-glutamyl-meso-2,6-diaminopimeloyl-D-alanyl-D-alanine  (cytosol)
   MetaNetX MNXR5251

70. Undecaprenyl diphosphate synthase, EC 2.5.1.31
   Farnesyl diphosphate + 8 Isopentenyl diphosphate -> 8 Diphosphate + Undecaprenyl diphosphate  (cytosol)
   Genes: SAKG_RS09115
   MetaNetX MNXR55990

71. URFGTT, EC 2.1.1.-
   2-Octaprenyl-6-methoxy-1,4-benzoquinone + S-Adenosyl-L-methionine -> 2-Octaprenyl-3-methyl-6-methoxy-1,4-benzoquinone + S-Adenosyl-L-homocysteine + H+  (cytosol)
   Genes: 553581.3.2196_13.peg or 553581.3.42_13.peg
   MetaNetX MNXR56039

Genes: SAKG_RS06905, SAKG_RS10025, SAKG_RS10035, SAKG_RS10030, SAKG_RS10020, SAKG_RS07435, 553581.3.305_5_4.peg, SAKG_RS08875, SAKG_RS09270, SAKG_RS08670, SAKG_RS09625, SAKG_RS14330, SAKG_RS04705, SAKG_RS12470, 553581.3.2057_3.peg, 553581.3.2399_3.peg, SAKG_RS11755, SAKG_RS11750, SAKG_RS17945, SAKG_RS06745, SAKG_RS07445, SAKG_RS07440, SAKG_RS06750, SAKG_RS14070, SAKG_RS08350, SAKG_RS14325, SAKG_RS12520, SAKG_RS06950, SAKG_RS07220, SAKG_RS09115, 553581.3.2196_13.peg, 553581.3.42_13.peg